AGORA 1.03 Bulleidia extructa W1219, a genome-scale metabolic model of Bulleidia extructa W1219: subsystems with one or two reactions

Tyrosine metabolism
1. 3, 4-Dihydroxyphenylethyleneglycol:NAD+ Oxidoreductase (34DHOXPEGOX), EC 1.1.1.1
   3,4-Dihydroxymandelaldehyde + proton + Nicotinamide adenine dinucleotide - reduced <=> 3,4-Dihydroxyphenylethyleneglycol + Nicotinamide adenine dinucleotide  (cytosol)
   Genes: g.2936.peg.1127 or g.2936.peg.1107
2. Tyrosine Transaminase (TYRTA), EC 2.6.1.1, 2.6.1.5, 2.6.1.57
   2-Oxoglutarate + L-tyrosine <=> 3-(4-hydroxyphenyl)pyruvate + L-glutamate(1-)  (cytosol)
   Genes: (g.2936.peg.147 or g.2936.peg.1326) or g.2936.peg.1326

Fatty acid oxidation
1. Acetyl Coenzyme A Acp Transacylase (ACOATA), EC 2.3.1.-, 2.3.1.179, 2.3.1.180
   acyl carrier protein + Acetyl-CoA <=> Acetyl-ACP + Coenzyme A  (cytosol)
2. Malonyl Coenzyme A-Acp Transacylase (MCOATA), EC 2.3.1.-, 2.3.1.0, 2.3.1.39
   acyl carrier protein + Malonyl-CoA <=> Coenzyme A + Malonyl-[acyl-carrier protein]  (cytosol)

Glutathione metabolism
1. Alanyl Aminopeptidase (Cys-Gly) (AMPTASECG), EC 3.4.11.1, 3.4.11.2, 3.4.11.23
   L-cysteinylglycine + Water => L-cysteine + Glycine  (cytosol)
   Genes: g.2936.peg.472
2. glutathione disulfide reductase (GTHRD)
   2 Reduced glutathione + Nicotinamide adenine dinucleotide phosphate <=> Oxidized glutathione + proton + Nicotinamide adenine dinucleotide phosphate - reduced  (cytosol)
   Genes: unknown gene

Ascorbate and aldarate metabolism
1. L-ascorbate 6-phosphate lactonase (ASCBPL), EC 3.1.1, 3.1.1.-
   L-ascorbate-6-phosphate + Water => 3-keto-L-gulonate-6-phosphate + proton  (cytosol)
   Genes: g.2936.peg.710

Heme synthesis
1. Coproporphyrinogen Oxidase (O2 Required) (CPPPGO), EC 1.3.3.3
   Coproporphyrinogen III + 2 proton + O2 => 2 carbon dioxide + 2 Water + Protoporphyrinogen IX  (cytosol)
   Genes: g.2936.peg.528

Others
1. NG,NG-Dimethyl-L-arginine dimethylamidohydrolase (DMLARGAH)
   NG,NG-Dimethyl-L-arginine + Water <=> L-citrulline + Dimethylamine  (cytosol)
   Genes: g.2936.peg.402 or g.2936.peg.79

Vitamin B6 metabolism
1. Erythrose 4-phosphate dehydrogenase (E4PD), EC 1.2.1.72
   D-Erythrose 4-phosphate + Water + Nicotinamide adenine dinucleotide <=> 4-Phospho-D-erythronate + 2 proton + Nicotinamide adenine dinucleotide - reduced  (cytosol)
   Genes: 679192.3.peg.1031
2. Pyridoxine biosynthesis glutamine amidotransferase (PLPS)
   Glyceraldehyde 3-phosphate + L-glutamine + D-ribulose 5-phosphate(2-) => L-glutamate(1-) + 3 Water + proton + hydrogenphosphate + Pyridoxal 5-phosphate  (cytosol)
   Genes: unknown gene

Galactose metabolism
1. UTP-glucose-1-phosphate uridylyltransferase (irreversible) (GALUi), EC 2.7.7.64, 2.7.7.9
   D-Glucose 1-phosphate + proton + UTP => Diphosphate + UDPglucose  (cytosol)
2. b-galactosidase (LACZ), EC 3.2.1.108, 3.2.1.23
   Water + Lactose => D-Galactose + D-glucose  (cytosol)
   Genes: g.2936.peg.104 or g.2936.peg.104

Purine synthesis
1. Glutamine Phosphoribosyldiphosphate Amidotransferase (GLUPRT), EC 2.4.2.14
   L-glutamine + Water + 5-Phospho-alpha-D-ribose 1-diphosphate => L-glutamate(1-) + Diphosphate + 5-Phospho-beta-D-ribosylamine  (cytosol)

tRNA Charging
1. Glutamyl-tRNA synthetase (GLUTRS), EC 6.1.1, 6.1.1.17, 6.1.1.24
   ATP + L-glutamate(1-) + tRNA (Glu) => AMP + L-Glutamyl-tRNA(Glu) + Diphosphate  (cytosol)
   Genes: g.2936.peg.760

Miscellaneous
1. NADH peroxidase (H202D)
   Hydrogen peroxide + proton + Nicotinamide adenine dinucleotide - reduced <=> 2 Water + Nicotinamide adenine dinucleotide  (cytosol)
   Genes: g.2936.peg.898 or g.2936.peg.898

Lipopolysaccharide biosynthesis
1. 3-deoxy-manno-octulosonate cytidylyltransferase (KDOCT2), EC 2.7.7.38
   CTP + 3-Deoxy-D-manno-2-octulosonate => CMP-3-deoxy-D-manno-octulosonate + Diphosphate  (cytosol)
   Genes: g.2936.peg.1274

Nitrogen metabolism
1. nitrate reductase NADPH (NTRARy)
   proton + Nicotinamide adenine dinucleotide phosphate - reduced + Nitrate => Water + Nicotinamide adenine dinucleotide phosphate + Nitrite  (cytosol)
   Genes: g.2936.peg.603

Butanoate metabolism
1. acetoacetyl-CoA reductase reversible (PHPB2i)
   Acetoacetyl-CoA + proton + Nicotinamide adenine dinucleotide phosphate - reduced => (S)-3-hydroxybutanoyl-CoA(4-) + Nicotinamide adenine dinucleotide phosphate  (cytosol)
   Genes: g.2936.peg.441 or g.2936.peg.441

Oxidative phosphorylation
1. Inorganic Diphosphatase (PPA), EC 3.6.1.1
   Water + Diphosphate => proton + 2 hydrogenphosphate  (cytosol)
   Genes: g.2936.peg.935 or g.2936.peg.510

Vitamin A metabolism
1. Retinol Dehydrogenase (All-Trans) (RDH1), EC 1.1.1.1, 1.1.1.105
   Nicotinamide adenine dinucleotide + All-trans-Retinol <=> proton + Nicotinamide adenine dinucleotide - reduced + All-trans-Retinal  (cytosol)
   Genes: g.2936.peg.1127 or g.2936.peg.1107

ROS detoxification
1. hydrogen peroxide reductase (thioredoxin) (THIORDXi), EC 1.11.1.15, 1.11.1.16
   Hydrogen peroxide + Reduced thioredoxin => 2 Water + Oxidized thioredoxin  (cytosol)
   Genes: g.2936.peg.1091

Sulfur metabolism
1. Thioredoxin reductase (EC 1.8.1.9) (TRDRr)
   proton + Nicotinamide adenine dinucleotide phosphate - reduced + Oxidized thioredoxin <=> Nicotinamide adenine dinucleotide phosphate + Reduced thioredoxin  (cytosol)
   Genes: g.2936.peg.1374
2. Thiosulfate thiol sulfurtransferase (TSULST)
   2 Reduced glutathione + thiosulfate(2-) <=> Oxidized glutathione + Hydrogen sulfide + Sulfite  (cytosol)
   Genes: g.2936.peg.1026

Bile acid synthesis
1. Alcohol Dehydrogenase Bile Acid Biosynthesis (r0739)
   Nicotinamide adenine dinucleotide + 5beta-cholestane-3alpha,7alpha,26-triol <=> proton + Nicotinamide adenine dinucleotide - reduced + 3alpha,7alpha-dihydroxy-5beta-cholestan-26-al  (cytosol)
   Genes: g.2936.peg.1107 or g.2936.peg.1127